Organism: Bos taurus
Category: Metabolic
Propagated by homology from PW041469

## Description
A triglyceride (TG, triacylglycerol, TAG, or triacylglyceride) is an ester derived from glycerol and three fatty acids. Triglycerides are the main constituents of body fat in humans and other animals, as well as vegetable fat. They are also present in the blood to enable the bidirectional transference of adipose fat and blood glucose from the liver, and are a major component of human skin oils. (Wikipedia) De novo biosynthesis of triglycerides is also known as the phosphatidic acid pathway, and it is mainly associated with the liver and adipose tissue. All membrane-localized enzymes are coloured dark green in the image. First, dihydroxyacetone phosphate (or glycerone phosphate) from glycolysis is used by the cytosolic enzyme glycerol-3-phosphate dehydrogenase [NAD(+)] to synthesize sn-glycerol 3-phosphate. Second, the mitochondrial outer membrane enzyme glycerol-3-phosphate acyltransferase esterifies an acyl-group to the sn-1 position of sn-glycerol 3-phosphate to form 1-acyl-sn-glycerol 3-phosphate (lysophosphatidic acid or LPA). The next three steps are localized to the endoplasmic reticulum membrane. The enzyme 1-acyl-sn-glycerol-3-phosphate acyltransferase converts LPA into phosphatidic acid (1,2-diacyl-sn-glycerol 3-phosphate) by esterifying an acyl-group to the sn-2 position of the glycerol backbone. Next, magnesium-dependent phosphatidate phosphatase catalyzes the conversion of phosphatidic acid into diacylglycerol. Last, the enzyme diacylglycerol O-acyltransferase synthesizes triacylglycerol from diacylglycerol and a fatty acyl-CoA.

## Reactions among these elements
1. Dihydroxyacetone phosphate + NADH => Glycerol 3-phosphate + NAD; catalysed by Glycerol-3-phosphate dehydrogenase [NAD(+)], cytoplasmic (GPD1)
2. Isoeicosanoyl-CoA + Glycerol 3-phosphate => Coenzyme A + LysoPA(i-20:0/0:0); catalysed by Glycerol-3-phosphate acyltransferase (GNPAT)
3. LysoPA(i-20:0/0:0) + Isononadecanoyl-CoA => Coenzyme A + PA(i-20:0/i-19:0); catalysed by 1-Acyl-sn-glycerol-3-phosphate acyltransferase
4. PA(i-20:0/i-19:0) + Water => DG(i-20:0/i-19:0/0:0) + Phosphate; catalysed by Phosphatidate phosphatase
5. DG(i-20:0/i-19:0/0:0) + Tetradecanoyl-CoA  => TG(i-20:0/i-19:0/14:0) + Coenzyme A; catalysed by Diacylglycerol O-acyltransferase

## Proteins
Glycerol-3-phosphate dehydrogenase [NAD(+)], cytoplasmic (GPD1, Q5EA88)

## Metabolites
Coenzyme A; DG(i-20:0/i-19:0/0:0); Dihydroxyacetone phosphate; Glycerol 3-phosphate; Hydrogen Ion; Isoeicosanoyl-CoA; Isononadecanoyl-CoA; LysoPA(i-20:0/0:0); NAD; NADH; PA(i-20:0/i-19:0); Phosphate; Tetradecanoyl-CoA ; TG(i-20:0/i-19:0/14:0); Water

Pathway: De Novo Triacylglycerol Biosynthesis TG(i-20:0/i-19:0/14:0) (PW165931)